Path2Models BMID000000140785: Chloroalkane and chloroalkene degradation
Organism: Methylotenera mobilis (strain JLW8 / ATCC BAA-1282 / DSM 17540)
5 reactions and 2 genes.
The model assigns no subsystems; reactions are grouped by the KEGG pathway of their KEGG reaction, so a group may be only a fragment of its pathway. Arrows are two-way because the pipeline did not curate directions.

- H2O + trans-3-Chloroallyl aldehyde ⇌ 2 H(+) + 3-chloroacrylate in the intracellular. R05237 (EC 1.2.1.3), encoded by Mmol_0791. KEGG R05237.
- H2O + cis-3-Chloroallyl aldehyde ⇌ 2 H(+) + cis-3-Chloroacrylic acid in the intracellular. R05238 (EC 1.2.1.3), encoded by Mmol_0791. KEGG R05238.
- 2 H(+) + NADH(2-) + chloroacetate ⇌ chloroacetaldehyde + H2O + NAD(+) in the intracellular. Chloroacetaldehyde:NAD+ oxidoreductase (EC 1.2.1.-, 1.2.1.3), encoded by Mmol_0791. KEGG R05286.
- 4 H(+) + 3 Cl(-) + glyoxylate + NAD(+) ⇌ H(+) + NADH(2-) + trichloroethene + H2O + dioxygen in the intracellular. toluene dioxygenase (EC 1.14.12.11), encoded by Mmol_1123. KEGG R09151.
- 5 H(+) + 2 formate + 3 Cl(-) + NAD(+) ⇌ H(+) + NADH(2-) + trichloroethene + 2 H2O + dioxygen in the intracellular. toluene dioxygenase (EC 1.14.12.11), encoded by Mmol_1123. KEGG R09152.